One subsystem of Ruminococcus_obeum (ChildrenGutMicrobialGEMs), a genome-scale metabolic model of Blautia obeum: 4 reactions.

1. ATP:glycerone phosphotransferase, EC 2.7.1.29
   ATP + Glycerone <=> ADP + Glycerone-phosphate  (cyrosol)

2. Glycerol:NAD+ oxidoreductase, EC 1.1.1.-
   NAD + Glycerol <=> H+ + NADH + D-Glyceraldehyde  (cyrosol)

3. D-Glyceraldehyde:NAD+ oxidoreductase, EC 1.2.1.3
   H2O + NAD + D-Glyceraldehyde => 2 H+ + NADH + Glycerate  (cyrosol)

4. ATP:glycerol 3-phosphotransferase, EC 2.7.1.30
   ATP + Glycerol <=> ADP + Glycerol-3-phosphate  (cyrosol)

Subsystem: Glycerolipid metabolism